A KEGG organism pathway
Organism: Clostridium kluyveri NBRC 12016 (Prokaryotes > Bacteria > Clostridia > Clostridium) (part 1 of 5)
Genes are placed on KEGG's reference pathway by orthology. The organism may not use every step.

## Reaction sequence 1
1. Acetyl-[acyl-carrier protein] + Malonyl-[acyl-carrier protein] <=> Acetoacetyl-[acp]. Acetyl-[acyl-carrier protein] + Malonyl-[acyl-carrier protein] <=> Acetoacetyl-[acp] + CO2 + Acyl-carrier protein (R04355, EC 2.3.1.179). Catalysed by 3-oxoacyl-[acyl-carrier-protein] synthase II: CKR_0083.
2. Acetoacetyl-[acp] <=> (3R)-3-Hydroxybutanoyl-[acyl-carrier protein]. (3R)-3-Hydroxybutanoyl-[acyl-carrier protein] + NADP+ <=> Acetoacetyl-[acp] + NADPH + H+ (R04533, EC 1.1.1.100). Catalysed by 3-oxoacyl-[acyl-carrier protein] reductase: CKR_0082, CKR_0698, CKR_1841.
3. (3R)-3-Hydroxybutanoyl-[acyl-carrier protein] <=> But-2-enoyl-[acyl-carrier protein]. (3R)-3-Hydroxybutanoyl-[acyl-carrier protein] <=> But-2-enoyl-[acyl-carrier protein] + H2O (R04428, EC 4.2.1.59). Catalysed by 3-hydroxyacyl-[acyl-carrier-protein] dehydratase: CKR_0085.
4. But-2-enoyl-[acyl-carrier protein] <=> Butyryl-[acp]. Butyryl-[acp] + NAD+ <=> But-2-enoyl-[acyl-carrier protein] + NADH + H+ (R04429, EC 1.3.1.9). Catalysed by enoyl-[acyl-carrier protein] reductase II: CKR_0080.
5. Butyryl-[acp] + Malonyl-[acyl-carrier protein] <=> 3-Oxohexanoyl-[acp]. Butyryl-[acp] + Malonyl-[acyl-carrier protein] <=> 3-Oxohexanoyl-[acp] + CO2 + Acyl-carrier protein (R04952, EC 2.3.1.179). Catalysed by 3-oxoacyl-[acyl-carrier-protein] synthase II: CKR_0083.
6. 3-Oxohexanoyl-[acp] <=> (3R)-3-Hydroxyhexanoyl-[acyl-carrier protein]. (3R)-3-Hydroxyhexanoyl-[acyl-carrier protein] + NADP+ <=> 3-Oxohexanoyl-[acp] + NADPH + H+ (R04953, EC 1.1.1.100). Catalysed by 3-oxoacyl-[acyl-carrier protein] reductase: CKR_0082, CKR_0698, CKR_1841.
7. (3R)-3-Hydroxyhexanoyl-[acyl-carrier protein] <=> trans-Hex-2-enoyl-[acp]. (3R)-3-Hydroxyhexanoyl-[acyl-carrier protein] <=> trans-Hex-2-enoyl-[acp] + H2O (R04954, EC 4.2.1.59). Catalysed by 3-hydroxyacyl-[acyl-carrier-protein] dehydratase: CKR_0085.
8. trans-Hex-2-enoyl-[acp] <=> Hexanoyl-[acp]. Hexanoyl-[acp] + NAD+ <=> trans-Hex-2-enoyl-[acp] + NADH + H+ (R04955, EC 1.3.1.9). Catalysed by enoyl-[acyl-carrier protein] reductase II: CKR_0080.
9. Hexanoyl-[acp] + Malonyl-[acyl-carrier protein] <=> 3-Oxooctanoyl-[acp]. Hexanoyl-[acp] + Malonyl-[acyl-carrier protein] <=> 3-Oxooctanoyl-[acp] + CO2 + Acyl-carrier protein (R04957, EC 2.3.1.179). Catalysed by 3-oxoacyl-[acyl-carrier-protein] synthase II: CKR_0083.
10. 3-Oxooctanoyl-[acp] <=> (3R)-3-Hydroxyoctanoyl-[acyl-carrier protein]. (3R)-3-Hydroxyoctanoyl-[acyl-carrier protein] + NADP+ <=> 3-Oxooctanoyl-[acp] + NADPH + H+ (R04536, EC 1.1.1.100). Catalysed by 3-oxoacyl-[acyl-carrier protein] reductase: CKR_0082, CKR_0698, CKR_1841.
11. (3R)-3-Hydroxyoctanoyl-[acyl-carrier protein] <=> trans-Oct-2-enoyl-[acp]. (3R)-3-Hydroxyoctanoyl-[acyl-carrier protein] <=> trans-Oct-2-enoyl-[acp] + H2O (R04537, EC 4.2.1.59). Catalysed by 3-hydroxyacyl-[acyl-carrier-protein] dehydratase: CKR_0085.
12. trans-Oct-2-enoyl-[acp] <=> Octanoyl-[acp]. Octanoyl-[acp] + NAD+ <=> trans-Oct-2-enoyl-[acp] + NADH + H+ (R04958, EC 1.3.1.9). Catalysed by enoyl-[acyl-carrier protein] reductase II: CKR_0080.
13. Octanoyl-[acp] + Malonyl-[acyl-carrier protein] <=> 3-Oxodecanoyl-[acp]. Octanoyl-[acp] + Malonyl-[acyl-carrier protein] <=> 3-Oxodecanoyl-[acp] + CO2 + Acyl-carrier protein (R04960, EC 2.3.1.179). Catalysed by 3-oxoacyl-[acyl-carrier-protein] synthase II: CKR_0083.
14. 3-Oxodecanoyl-[acp] <=> (3R)-3-Hydroxydecanoyl-[acyl-carrier protein]. (3R)-3-Hydroxydecanoyl-[acyl-carrier protein] + NADP+ <=> 3-Oxodecanoyl-[acp] + NADPH (R04534, EC 1.1.1.100). Catalysed by 3-oxoacyl-[acyl-carrier protein] reductase: CKR_0082, CKR_0698, CKR_1841.
15. (3R)-3-Hydroxydecanoyl-[acyl-carrier protein] <=> trans-Dec-2-enoyl-[acp]. (3R)-3-Hydroxydecanoyl-[acyl-carrier protein] <=> trans-Dec-2-enoyl-[acp] + H2O (R04535, EC 4.2.1.59). Catalysed by 3-hydroxyacyl-[acyl-carrier-protein] dehydratase: CKR_0085.
16. trans-Dec-2-enoyl-[acp] <=> Decanoyl-[acp]. Decanoyl-[acp] + NAD+ <=> trans-Dec-2-enoyl-[acp] + NADH + H+ (R04961, EC 1.3.1.9). Catalysed by enoyl-[acyl-carrier protein] reductase II: CKR_0080.
17. Decanoyl-[acp] + Malonyl-[acyl-carrier protein] <=> 3-Oxododecanoyl-[acp]. Decanoyl-[acp] + Malonyl-[acyl-carrier protein] <=> 3-Oxododecanoyl-[acp] + CO2 + Acyl-carrier protein (R04963, EC 2.3.1.179). Catalysed by 3-oxoacyl-[acyl-carrier-protein] synthase II: CKR_0083.
18. 3-Oxododecanoyl-[acp] <=> (3R)-3-Hydroxydodecanoyl-[acyl-carrier protein]. (3R)-3-Hydroxydodecanoyl-[acyl-carrier protein] + NADP+ <=> 3-Oxododecanoyl-[acp] + NADPH + H+ (R04964, EC 1.1.1.100). Catalysed by 3-oxoacyl-[acyl-carrier protein] reductase: CKR_0082, CKR_0698, CKR_1841.
19. (3R)-3-Hydroxydodecanoyl-[acyl-carrier protein] <=> trans-Dodec-2-enoyl-[acp]. (3R)-3-Hydroxydodecanoyl-[acyl-carrier protein] <=> trans-Dodec-2-enoyl-[acp] + H2O (R04965, EC 4.2.1.59). Catalysed by 3-hydroxyacyl-[acyl-carrier-protein] dehydratase: CKR_0085.
20. trans-Dodec-2-enoyl-[acp] <=> Dodecanoyl-[acyl-carrier protein]. Dodecanoyl-[acyl-carrier protein] + NAD+ <=> trans-Dodec-2-enoyl-[acp] + NADH + H+ (R04724, EC 1.3.1.9). Catalysed by enoyl-[acyl-carrier protein] reductase II: CKR_0080.
21. Dodecanoyl-[acyl-carrier protein] + Malonyl-[acyl-carrier protein] <=> 3-Oxotetradecanoyl-[acp]. Dodecanoyl-[acyl-carrier protein] + Malonyl-[acyl-carrier protein] <=> 3-Oxotetradecanoyl-[acp] + CO2 + Acyl-carrier protein (R04726, EC 2.3.1.179). Catalysed by 3-oxoacyl-[acyl-carrier-protein] synthase II: CKR_0083.
22. 3-Oxotetradecanoyl-[acp] <=> (3R)-3-Hydroxytetradecanoyl-[acyl-carrier protein]. (3R)-3-Hydroxytetradecanoyl-[acyl-carrier protein] + NADP+ <=> 3-Oxotetradecanoyl-[acp] + NADPH + H+ (R04566, EC 1.1.1.100). Catalysed by 3-oxoacyl-[acyl-carrier protein] reductase: CKR_0082, CKR_0698, CKR_1841.
23. (3R)-3-Hydroxytetradecanoyl-[acyl-carrier protein] <=> trans-Tetradec-2-enoyl-[acp]. (3R)-3-Hydroxytetradecanoyl-[acyl-carrier protein] <=> trans-Tetradec-2-enoyl-[acp] + H2O (R04568, EC 4.2.1.59). Catalysed by 3-hydroxyacyl-[acyl-carrier-protein] dehydratase: CKR_0085.
24. trans-Tetradec-2-enoyl-[acp] <=> Tetradecanoyl-[acp]. Tetradecanoyl-[acp] + NAD+ <=> trans-Tetradec-2-enoyl-[acp] + NADH + H+ (R04966, EC 1.3.1.9). Catalysed by enoyl-[acyl-carrier protein] reductase II: CKR_0080.
25. Tetradecanoyl-[acp] + Malonyl-[acyl-carrier protein] <=> 3-Oxohexadecanoyl-[acp]. Tetradecanoyl-[acp] + Malonyl-[acyl-carrier protein] <=> 3-Oxohexadecanoyl-[acp] + CO2 + Acyl-carrier protein (R04968, EC 2.3.1.179). Catalysed by 3-oxoacyl-[acyl-carrier-protein] synthase II: CKR_0083.
26. 3-Oxohexadecanoyl-[acp] <=> (3R)-3-Hydroxypalmitoyl-[acyl-carrier protein]. (3R)-3-Hydroxypalmitoyl-[acyl-carrier protein] + NADP+ <=> 3-Oxohexadecanoyl-[acp] + NADPH + H+ (R04543, EC 1.1.1.100). Catalysed by 3-oxoacyl-[acyl-carrier protein] reductase: CKR_0082, CKR_0698, CKR_1841.
27. (3R)-3-Hydroxypalmitoyl-[acyl-carrier protein] <=> trans-Hexadec-2-enoyl-[acp]. (3R)-3-Hydroxypalmitoyl-[acyl-carrier protein] <=> trans-Hexadec-2-enoyl-[acp] + H2O (R04544, EC 4.2.1.59). Catalysed by 3-hydroxyacyl-[acyl-carrier-protein] dehydratase: CKR_0085.
28. trans-Hexadec-2-enoyl-[acp] <=> Hexadecanoyl-[acp]. Hexadecanoyl-[acp] + NAD+ <=> trans-Hexadec-2-enoyl-[acp] + NADH + H+ (R04969, EC 1.3.1.9). Catalysed by enoyl-[acyl-carrier protein] reductase II: CKR_0080.

## Reaction sequence 2
1. Uroporphyrinogen III <=> Precorrin 2. 2 S-Adenosyl-L-methionine + Uroporphyrinogen III <=> 2 S-Adenosyl-L-homocysteine + Precorrin 2 (R03194, EC 2.1.1.107). Catalysed by uroporphyrinogen III methyltransferase / synthase: CKR_0641.
2. Precorrin 2 <=> Sirohydrochlorin. Precorrin 2 + NAD+ <=> Sirohydrochlorin + NADH + H+ (R03947, EC 1.3.1.76). Catalysed by precorrin-2 dehydrogenase: CKR_2579.
3. Sirohydrochlorin <=> Cobalt-sirohydrochlorin. Sirohydrochlorin + Cobalt ion <=> Cobalt-sirohydrochlorin + 2 H+ (R05807, EC 4.99.1.3). Catalysed by sirohydrochlorin cobaltochelatase: CKR_0642.
4. Cobalt-sirohydrochlorin <=> Cobalt-factor III. Cobalt-sirohydrochlorin + S-Adenosyl-L-methionine <=> Cobalt-factor III + S-Adenosyl-L-homocysteine (R05808, EC 2.1.1.151). Catalysed by precorrin-2/cobalt-factor-2 C20-methyltransferase: CKR_0649.
5. Cobalt-factor III <=> Cobalt-precorrin 4. S-Adenosyl-L-methionine + Cobalt-factor III + Reduced acceptor <=> S-Adenosyl-L-homocysteine + Cobalt-precorrin 4 + Acceptor (R11580, EC 2.1.1.272). Catalysed by precorrin-3B C17-methyltransferase / cobalt-factor III methyltransferase: CKR_0652.
6. Cobalt-precorrin 4 <=> Cobalt-precorrin 5A. Cobalt-precorrin 4 + S-Adenosyl-L-methionine <=> Cobalt-precorrin 5A + S-Adenosyl-L-homocysteine (R05810, EC 2.1.1.271). Catalysed by precorrin-4/cobalt-precorrin-4 C11-methyltransferase: CKR_0650.
7. Cobalt-precorrin 5A <=> Cobalt-precorrin 5B. Cobalt-precorrin 5A + H2O <=> Cobalt-precorrin 5B + Acetaldehyde (R07772, EC 3.7.1.12). Catalysed by cobalt-precorrin 5A hydrolase: CKR_0638.
8. Cobalt-precorrin 5B <=> Cobalt-precorrin 6. Cobalt-precorrin 5B + S-Adenosyl-L-methionine <=> Cobalt-precorrin 6 + S-Adenosyl-L-homocysteine (R07773, EC 2.1.1.195). Catalysed by cobalt-precorrin-5B (C1)-methyltransferase: CKR_0646.
9. Cobalt-precorrin 6 <=> Cobalt-dihydro-precorrin 6. Cobalt-precorrin 6 + NADH + H+ <=> Cobalt-dihydro-precorrin 6 + NAD+ (R05812, EC 1.3.1.106). Catalysed by precorrin-6A/cobalt-precorrin-6A reductase: CKR_0651.
10. Cobalt-dihydro-precorrin 6 <=> Cobalt-precorrin 7. Cobalt-dihydro-precorrin 6 + S-Adenosyl-L-methionine <=> Cobalt-precorrin 7 + S-Adenosyl-L-homocysteine + CO2 (R07774, EC 2.1.1.196). Catalysed by cobalt-precorrin-6B (C15)-methyltransferase: CKR_0648.
11. Cobalt-precorrin 7 <=> Cobalt-precorrin 8. Cobalt-precorrin 7 + S-Adenosyl-L-methionine <=> Cobalt-precorrin 8 + S-Adenosyl-L-homocysteine (R07775, EC 2.1.1.289). Catalysed by cobalt-precorrin-7 (C5)-methyltransferase: CKR_0647.
12. Cobalt-precorrin 8 <=> Cobyrinate (R05814, EC 5.4.99.60). Catalysed by precorrin-8X/cobalt-precorrin-8 methylmutase: CKR_0645.
13. Cobyrinate <=> Cob(II)yrinate a,c diamide. Cobyrinate + 2 L-Glutamine + 2 ATP + 2 H2O <=> Cob(II)yrinate a,c diamide + 2 L-Glutamate + 2 ADP + 2 Orthophosphate (R05815, EC 6.3.5.11). Catalysed by cobyrinic acid a,c-diamide synthase: CKR_0644.

## Reaction sequence 3
1. Pyruvate <=> (S)-2-Acetolactate. (S)-2-Acetolactate + CO2 <=> 2 Pyruvate (R00226, EC 2.2.1.6). Catalysed by acetolactate synthase I/II/III large subunit: CKR_0984, CKR_1503, CKR_1842; acetolactate synthase I/III small subunit: CKR_1502.
2. (S)-2-Acetolactate <=> 3-Hydroxy-3-methyl-2-oxobutanoic acid (R05071, EC 1.1.1.86). Catalysed by ketol-acid reductoisomerase: CKR_0983, CKR_0991.
3. 3-Hydroxy-3-methyl-2-oxobutanoic acid => (R)-2,3-Dihydroxy-3-methylbutanoate. (R)-2,3-Dihydroxy-3-methylbutanoate + NADP+ <=> 3-Hydroxy-3-methyl-2-oxobutanoic acid + NADPH + H+ (R04440, EC 1.1.1.86). Catalysed by ketol-acid reductoisomerase: CKR_0983, CKR_0991.
Alternative to steps 2-3: (S)-2-Acetolactate => (R)-2,3-Dihydroxy-3-methylbutanoate. (R)-2,3-Dihydroxy-3-methylbutanoate + NADP+ <=> (S)-2-Acetolactate + NADPH + H+ (R04439, EC 1.1.1.86). Catalysed by ketol-acid reductoisomerase: CKR_0983, CKR_0991.
4. (R)-2,3-Dihydroxy-3-methylbutanoate <=> 3-Methyl-2-oxobutanoic acid. (R)-2,3-Dihydroxy-3-methylbutanoate <=> 3-Methyl-2-oxobutanoic acid + H2O (R04441, EC 4.2.1.9). Catalysed by dihydroxy-acid dehydratase: CKR_1573.
5. 3-Methyl-2-oxobutanoic acid <=> L-Valine. L-Valine + 2-Oxoglutarate <=> 3-Methyl-2-oxobutanoic acid + L-Glutamate (R01214, EC 2.6.1.42). Catalysed by branched-chain amino acid aminotransferase: CKR_1874, CKR_3198.
6. New starting compound: 2-Oxobutanoate <=> (S)-2-Aceto-2-hydroxybutanoate. Pyruvate + 2-Oxobutanoate <=> (S)-2-Aceto-2-hydroxybutanoate + CO2 (R08648, EC 2.2.1.6). Catalysed by acetolactate synthase I/II/III large subunit: CKR_0984, CKR_1503, CKR_1842; acetolactate synthase I/III small subunit: CKR_1502.
7. (S)-2-Aceto-2-hydroxybutanoate <=> (R)-3-Hydroxy-3-methyl-2-oxopentanoate (R05069, EC 1.1.1.86). Catalysed by ketol-acid reductoisomerase: CKR_0983, CKR_0991.
8. (R)-3-Hydroxy-3-methyl-2-oxopentanoate => (R)-2,3-Dihydroxy-3-methylpentanoate. (R)-2,3-Dihydroxy-3-methylpentanoate + NADP+ <=> (R)-3-Hydroxy-3-methyl-2-oxopentanoate + NADPH + H+ (R05068, EC 1.1.1.86). Catalysed by ketol-acid reductoisomerase: CKR_0983, CKR_0991.
9. (R)-2,3-Dihydroxy-3-methylpentanoate <=> (S)-3-Methyl-2-oxopentanoic acid. (R)-2,3-Dihydroxy-3-methylpentanoate <=> (S)-3-Methyl-2-oxopentanoic acid + H2O (R05070, EC 4.2.1.9). Catalysed by dihydroxy-acid dehydratase: CKR_1573.
10. (S)-3-Methyl-2-oxopentanoic acid <=> L-Isoleucine. L-Isoleucine + 2-Oxoglutarate <=> (S)-3-Methyl-2-oxopentanoic acid + L-Glutamate (R02199, EC 2.6.1.42). Catalysed by branched-chain amino acid aminotransferase: CKR_1874, CKR_3198.

## Reaction sequence 4
1. alpha-D-Glucose <=> alpha-D-Glucose 6-phosphate. ATP + alpha-D-Glucose <=> ADP + alpha-D-Glucose 6-phosphate (R01786, EC 2.7.1.2). Catalysed by glucokinase: CKR_1485.
2. alpha-D-Glucose 6-phosphate <=> D-Fructose 6-phosphate (R13199, EC 5.3.1.9). Catalysed by glucose-6-phosphate isomerase: CKR_3079.
3. D-Fructose 6-phosphate <=> D-Fructose 1,6-bisphosphate. ATP + D-Fructose 6-phosphate <=> ADP + D-Fructose 1,6-bisphosphate (R00756, EC 2.7.1.11). Catalysed by 6-phosphofructokinase 1: CKR_3138.
4. D-Fructose 1,6-bisphosphate <=> Glycerone phosphate + D-Glyceraldehyde 3-phosphate (R01068, EC 4.1.2.13). Catalysed by fructose-bisphosphate aldolase, class II: CKR_3178.
5. Glycerone phosphate <=> D-Glyceraldehyde 3-phosphate. D-Glyceraldehyde 3-phosphate <=> Glycerone phosphate (R01015, EC 5.3.1.1). Catalysed by triosephosphate isomerase (TIM): CKR_2987.
6. D-Glyceraldehyde 3-phosphate <=> 3-Phospho-D-glyceroyl phosphate. D-Glyceraldehyde 3-phosphate + Orthophosphate + NAD+ <=> 3-Phospho-D-glyceroyl phosphate + NADH + H+ (R01061, EC 1.2.1.12, 1.2.1.59). Catalysed by glyceraldehyde 3-phosphate dehydrogenase (phosphorylating): CKR_2989; glyceraldehyde-3-phosphate dehydrogenase (NAD(P)+) (phosphorylating): CKR_1352. Alternatively: D-Glyceraldehyde 3-phosphate + Orthophosphate + NADP+ <=> 3-Phospho-D-glyceroyl phosphate + NADPH + H+ (R01063, EC 1.2.1.59). Catalysed by glyceraldehyde-3-phosphate dehydrogenase (NAD(P)+) (phosphorylating): CKR_1352.
7. 3-Phospho-D-glyceroyl phosphate <=> 3-Phospho-D-glycerate. ATP + 3-Phospho-D-glycerate <=> ADP + 3-Phospho-D-glyceroyl phosphate (R01512, EC 2.7.2.3). Catalysed by phosphoglycerate kinase: CKR_2988.
8. 3-Phospho-D-glycerate <=> 2-Phospho-D-glycerate. 2-Phospho-D-glycerate <=> 3-Phospho-D-glycerate (R01518, EC 5.4.2.12). Catalysed by 2,3-bisphosphoglycerate-independent phosphoglycerate mutase: CKR_2986.
9. 2-Phospho-D-glycerate <=> Phosphoenolpyruvate. 2-Phospho-D-glycerate <=> Phosphoenolpyruvate + H2O (R00658, EC 4.2.1.11). Catalysed by enolase 1/2/3: CKR_2985.
10. Phosphoenolpyruvate <=> Pyruvate. ATP + Pyruvate <=> ADP + Phosphoenolpyruvate (R00200, EC 2.7.1.40). Catalysed by pyruvate kinase: CKR_3137.

## Reaction sequence 5
1. 5-Phospho-alpha-D-ribose 1-diphosphate <=> 1-(5-Phospho-D-ribosyl)-ATP. 1-(5-Phospho-D-ribosyl)-ATP + Diphosphate <=> ATP + 5-Phospho-alpha-D-ribose 1-diphosphate (R01071, EC 2.4.2.17). Catalysed by ATP phosphoribosyltransferase: CKR_1190; ATP phosphoribosyltransferase regulatory subunit: CKR_1189.
2. 1-(5-Phospho-D-ribosyl)-ATP <=> Phosphoribosyl-AMP. 1-(5-Phospho-D-ribosyl)-ATP + H2O <=> Phosphoribosyl-AMP + Diphosphate (R04035, EC 3.6.1.31). Catalysed by phosphoribosyl-ATP pyrophosphohydrolase: CKR_1198.
3. Phosphoribosyl-AMP <=> 5-(5-Phospho-D-ribosylaminoformimino)-1-(5-phosphoribosyl)-imidazole-4-carboxamide. Phosphoribosyl-AMP + H2O <=> 5-(5-Phospho-D-ribosylaminoformimino)-1-(5-phosphoribosyl)-imidazole-4-carboxamide (R04037, EC 3.5.4.19). Catalysed by phosphoribosyl-AMP cyclohydrolase: CKR_1197.
4. 5-(5-Phospho-D-ribosylaminoformimino)-1-(5-phosphoribosyl)-imidazole-4-carboxamide <=> N-(5'-Phospho-D-1'-ribulosylformimino)-5-amino-1-(5''-phospho-D-ribosyl)-4-imidazolecarboxamide (R04640, EC 5.3.1.16). Catalysed by phosphoribosylformimino-5-aminoimidazole carboxamide ribotide isomerase: CKR_1195.
5. N-(5'-Phospho-D-1'-ribulosylformimino)-5-amino-1-(5''-phospho-D-ribosyl)-4-imidazolecarboxamide <=> D-erythro-1-(Imidazol-4-yl)glycerol 3-phosphate. N-(5'-Phospho-D-1'-ribulosylformimino)-5-amino-1-(5''-phospho-D-ribosyl)-4-imidazolecarboxamide + L-Glutamine <=> D-erythro-1-(Imidazol-4-yl)glycerol 3-phosphate + 1-(5'-Phosphoribosyl)-5-amino-4-imidazolecarboxamide + L-Glutamate (R04558, EC 4.3.2.10). Catalysed by imidazole glycerol-phosphate synthase subunit HisF: CKR_1196; imidazole glycerol-phosphate synthase subunit HisH: CKR_1194.
6. D-erythro-1-(Imidazol-4-yl)glycerol 3-phosphate <=> 3-(Imidazol-4-yl)-2-oxopropyl phosphate. D-erythro-1-(Imidazol-4-yl)glycerol 3-phosphate <=> 3-(Imidazol-4-yl)-2-oxopropyl phosphate + H2O (R03457, EC 4.2.1.19). Catalysed by imidazoleglycerol-phosphate dehydratase: CKR_1193.
7. 3-(Imidazol-4-yl)-2-oxopropyl phosphate <=> L-Histidinol phosphate. L-Histidinol phosphate + 2-Oxoglutarate <=> 3-(Imidazol-4-yl)-2-oxopropyl phosphate + L-Glutamate (R03243, EC 2.6.1.9). Catalysed by histidinol-phosphate aminotransferase: CKR_1192.
8. L-Histidinol phosphate <=> L-Histidinol. L-Histidinol phosphate + H2O <=> L-Histidinol + Orthophosphate (R03013, EC 3.1.3.15). Catalysed by histidinol-phosphatase (PHP family): CKR_0224, CKR_1201.
9. L-Histidinol <=> L-Histidinal. L-Histidinol + NAD+ <=> L-Histidinal + NADH + H+ (R03012, EC 1.1.1.23). Catalysed by histidinol dehydrogenase: CKR_1191.
10. L-Histidinal <=> L-Histidine. L-Histidinal + H2O + NAD+ <=> L-Histidine + NADH + H+ (R01163, EC 1.1.1.23). Catalysed by histidinol dehydrogenase: CKR_1191.

## Reaction sequence 6
1. Cob(II)yrinate a,c diamide <=> Adenosyl cobyrinate a,c diamide. 2 ATP + 2 Cob(II)yrinate a,c diamide + [Reduced NADPH---hemoprotein reductase] <=> 2 Triphosphate + 2 Adenosyl cobyrinate a,c diamide + [Oxidized NADPH---hemoprotein reductase] (R12184, EC 2.5.1.17). Catalysed by cob(I)alamin adenosyltransferase: CKR_0637.
2. Adenosyl cobyrinate a,c diamide <=> Adenosyl cobyrinate hexaamide. Adenosyl cobyrinate a,c diamide + 4 L-Glutamine + 4 ATP + 4 H2O <=> Adenosyl cobyrinate hexaamide + 4 L-Glutamate + 4 Orthophosphate + 4 ADP (R05225, EC 6.3.5.10). Catalysed by adenosylcobyric acid synthase: CKR_0643.
3. Adenosyl cobyrinate hexaamide <=> Adenosyl cobinamide. ATP + Adenosyl cobyrinate hexaamide + (R)-1-Aminopropan-2-ol <=> ADP + Orthophosphate + Adenosyl cobinamide (R07302, EC 6.3.1.10). Catalysed by adenosylcobinamide-phosphate synthase: CKR_2580.
4. Adenosyl cobinamide <=> Adenosyl cobinamide phosphate. Adenosyl cobinamide + ATP <=> Adenosyl cobinamide phosphate + ADP (R05221, EC 2.7.1.156). Catalysed by adenosylcobinamide kinase / adenosylcobinamide-phosphate guanylyltransferase: CKR_0653. Alternatively: Adenosyl cobinamide + GTP <=> Adenosyl cobinamide phosphate + GDP (R06558, EC 2.7.1.156). Catalysed by adenosylcobinamide kinase / adenosylcobinamide-phosphate guanylyltransferase: CKR_0653.
Alternative to steps 3-4: Adenosyl cobyrinate hexaamide <=> Adenosyl cobinamide phosphate. Adenosyl cobyrinate hexaamide + D-1-Aminopropan-2-ol O-phosphate + ATP <=> Adenosyl cobinamide phosphate + ADP + Orthophosphate (R06529, EC 6.3.1.10). Catalysed by adenosylcobinamide-phosphate synthase: CKR_2580.
5. Adenosyl cobinamide phosphate <=> Adenosine-GDP-cobinamide. Adenosyl cobinamide phosphate + GTP <=> Adenosine-GDP-cobinamide + Diphosphate (R05222, EC 2.7.7.62). Catalysed by adenosylcobinamide kinase / adenosylcobinamide-phosphate guanylyltransferase: CKR_0653.
6. New starting compound: Dimethylbenzimidazole <=> N1-(5-Phospho-alpha-D-ribosyl)-5,6-dimethylbenzimidazole. Nicotinate D-ribonucleotide + Dimethylbenzimidazole <=> Nicotinate + N1-(5-Phospho-alpha-D-ribosyl)-5,6-dimethylbenzimidazole + H+ (R04148, EC 2.4.2.21). Catalysed by nicotinate-nucleotide--dimethylbenzimidazole phosphoribosyltransferase: CKR_2578.
7. N1-(5-Phospho-alpha-D-ribosyl)-5,6-dimethylbenzimidazole <=> alpha-Ribazole. N1-(5-Phospho-alpha-D-ribosyl)-5,6-dimethylbenzimidazole + H2O <=> alpha-Ribazole + Orthophosphate (R04594, EC 3.1.3.73). Catalysed by alpha-ribazole phosphatase: CKR_0654.
8. Adenosine-GDP-cobinamide + alpha-Ribazole <=> Cobamide coenzyme. Cobamide coenzyme + GMP <=> Adenosine-GDP-cobinamide + alpha-Ribazole (R05223, EC 2.7.8.26). Catalysed by adenosylcobinamide-GDP ribazoletransferase: CKR_2949.

## Reaction sequence 7
1. Oxaloacetate <=> Phosphoenolpyruvate. ATP + Oxaloacetate <=> ADP + Phosphoenolpyruvate + CO2 (R00341, EC 4.1.1.49). Catalysed by phosphoenolpyruvate carboxykinase (ATP): CKR_2394.
2. Phosphoenolpyruvate <=> 2-Phospho-D-glycerate. Reaction R00658 (CKR_2985), as in step 9 of reaction sequence 4.
3. 2-Phospho-D-glycerate <=> 3-Phospho-D-glycerate. Reaction R01518 (CKR_2986), as in step 8 of reaction sequence 4.
4. 3-Phospho-D-glycerate <=> 3-Phospho-D-glyceroyl phosphate. Reaction R01512 (CKR_2988), as in step 7 of reaction sequence 4.
5. 3-Phospho-D-glyceroyl phosphate <=> D-Glyceraldehyde 3-phosphate. Reaction R01061 (CKR_2989, CKR_1352), as in step 6 of reaction sequence 4. Alternatively: Reaction R01063 (CKR_1352), as in step 6 of reaction sequence 4.
6. D-Glyceraldehyde 3-phosphate <=> Glycerone phosphate. Reaction R01015 (CKR_2987), as in step 5 of reaction sequence 4.
7. Glycerone phosphate + D-Glyceraldehyde 3-phosphate <=> D-Fructose 1,6-bisphosphate. Reaction R01068 (CKR_3178), as in step 4 of reaction sequence 4.
8. D-Fructose 1,6-bisphosphate <=> D-Fructose 6-phosphate. D-Fructose 1,6-bisphosphate + H2O <=> D-Fructose 6-phosphate + Orthophosphate (R00762, EC 3.1.3.11). Catalysed by fructose-1,6-bisphosphatase III: CKR_0716.

## Reaction sequence 8
1. Oxaloacetate + Acetyl-CoA <=> Citrate. Citrate + CoA <=> Acetyl-CoA + H2O + Oxaloacetate (R00351, EC 2.3.3.1, 2.3.3.3, 2.3.3.5). Catalysed by citrate synthase: CKR_0034; citrate (Re)-synthase: CKR_0877.
2. Citrate <=> Isocitrate. Citrate <=> cis-Aconitate + H2O (R01325, EC 4.2.1.3). Catalysed by aconitate hydratase: CKR_0878. Then: Isocitrate <=> cis-Aconitate + H2O (R01900, EC 4.2.1.3). Catalysed by aconitate hydratase: CKR_0878. Alternatively: Citrate <=> Isocitrate (R01324, EC 4.2.1.3). Catalysed by aconitate hydratase: CKR_0878.
3. Isocitrate <=> 2-Oxoglutarate. Isocitrate + NADP+ <=> Oxalosuccinate + NADPH + H+ (R01899, EC 1.1.1.42). Catalysed by isocitrate dehydrogenase: CKR_0483. Then: Oxalosuccinate <=> 2-Oxoglutarate + CO2 (R00268, EC 1.1.1.42). Catalysed by isocitrate dehydrogenase: CKR_0483. Alternatively: Isocitrate + NADP+ <=> 2-Oxoglutarate + CO2 + NADPH + H+ (R00267, EC 1.1.1.42). Catalysed by isocitrate dehydrogenase: CKR_0483.

## Reaction sequence 9
1. D-Fructose 6-phosphate <=> D-Glucosamine 6-phosphate. L-Glutamine + D-Fructose 6-phosphate <=> L-Glutamate + D-Glucosamine 6-phosphate (R00768, EC 2.6.1.16). Catalysed by glutamine---fructose-6-phosphate transaminase (isomerizing): CKR_0268.
2. D-Glucosamine 6-phosphate <=> alpha-D-Glucosamine 1-phosphate. alpha-D-Glucosamine 1-phosphate <=> D-Glucosamine 6-phosphate (R02060, EC 5.4.2.10). Catalysed by phosphoglucosamine mutase: CKR_0267.
3. alpha-D-Glucosamine 1-phosphate <=> N-Acetyl-alpha-D-glucosamine 1-phosphate. Acetyl-CoA + alpha-D-Glucosamine 1-phosphate <=> CoA + N-Acetyl-alpha-D-glucosamine 1-phosphate (R05332, EC 2.3.1.157). Catalysed by bifunctional UDP-N-acetylglucosamine pyrophosphorylase / glucosamine-1-phosphate N-acetyltransferase: CKR_0121.
4. N-Acetyl-alpha-D-glucosamine 1-phosphate <=> UDP-N-acetyl-alpha-D-glucosamine. UTP + N-Acetyl-alpha-D-glucosamine 1-phosphate <=> Diphosphate + UDP-N-acetyl-alpha-D-glucosamine (R00416, EC 2.7.7.23). Catalysed by bifunctional UDP-N-acetylglucosamine pyrophosphorylase / glucosamine-1-phosphate N-acetyltransferase: CKR_0121.
5. UDP-N-acetyl-alpha-D-glucosamine <=> UDP-N-acetyl-3-(1-carboxyvinyl)-D-glucosamine. Phosphoenolpyruvate + UDP-N-acetyl-alpha-D-glucosamine <=> UDP-N-acetyl-3-(1-carboxyvinyl)-D-glucosamine + Orthophosphate (R00660, EC 2.5.1.7). Catalysed by UDP-N-acetylglucosamine 1-carboxyvinyltransferase: CKR_0102, CKR_3250.
6. UDP-N-acetyl-3-(1-carboxyvinyl)-D-glucosamine <=> UDP-N-acetylmuramate. UDP-N-acetylmuramate + NAD+ <=> UDP-N-acetyl-3-(1-carboxyvinyl)-D-glucosamine + NADH + H+ (R03191, EC 1.3.1.98). Catalysed by UDP-N-acetylmuramate dehydrogenase: CKR_3144. Alternatively: UDP-N-acetylmuramate + NADP+ <=> UDP-N-acetyl-3-(1-carboxyvinyl)-D-glucosamine + NADPH + H+ (R03192, EC 1.3.1.98). Catalysed by UDP-N-acetylmuramate dehydrogenase: CKR_3144.

## Reaction sequence 10
1. Chorismate <=> Anthranilate. Chorismate + Ammonia <=> Anthranilate + Pyruvate + H2O (R00985, EC 4.1.3.27). Catalysed by anthranilate synthase component I: CKR_1170; anthranilate synthase component II: CKR_1171. Alternatively: Chorismate + L-Glutamine <=> Anthranilate + Pyruvate + L-Glutamate (R00986, EC 4.1.3.27). Catalysed by anthranilate synthase component I: CKR_1170; anthranilate synthase component II: CKR_1171.
2. Anthranilate <=> N-(5-Phospho-D-ribosyl)anthranilate. N-(5-Phospho-D-ribosyl)anthranilate + Diphosphate <=> Anthranilate + 5-Phospho-alpha-D-ribose 1-diphosphate (R01073, EC 2.4.2.18). Catalysed by anthranilate phosphoribosyltransferase: CKR_1172.
3. N-(5-Phospho-D-ribosyl)anthranilate <=> 1-(2-Carboxyphenylamino)-1-deoxy-D-ribulose 5-phosphate (R03509, EC 5.3.1.24). Catalysed by phosphoribosylanthranilate isomerase: CKR_1174.
4. 1-(2-Carboxyphenylamino)-1-deoxy-D-ribulose 5-phosphate <=> Indoleglycerol phosphate. 1-(2-Carboxyphenylamino)-1-deoxy-D-ribulose 5-phosphate <=> Indoleglycerol phosphate + CO2 + H2O (R03508, EC 4.1.1.48). Catalysed by indole-3-glycerol phosphate synthase: CKR_1173.
5. Indoleglycerol phosphate <=> L-Tryptophan. L-Serine + Indoleglycerol phosphate <=> L-Tryptophan + D-Glyceraldehyde 3-phosphate + H2O (R02722, EC 4.2.1.20). Catalysed by tryptophan synthase alpha chain: CKR_1176; tryptophan synthase beta chain: CKR_1175; tryptophan synthase beta chain: CKR_2707.

## Reaction sequence 11
1. L-Glutamine <=> Carbamoyl phosphate. 2 ATP + L-Glutamine + HCO3- + H2O <=> 2 ADP + Orthophosphate + L-Glutamate + Carbamoyl phosphate (R00575, EC 6.3.5.5). Catalysed by carbamoyl-phosphate synthase large subunit: CKR_0576, CKR_2092; carbamoyl-phosphate synthase small subunit: CKR_0575, CKR_2093.
2. Carbamoyl phosphate <=> N-Carbamoyl-L-aspartate. Carbamoyl phosphate + L-Aspartate <=> Orthophosphate + N-Carbamoyl-L-aspartate (R01397, EC 2.1.3.2). Catalysed by aspartate carbamoyltransferase catalytic subunit: CKR_2969; aspartate carbamoyltransferase regulatory subunit: CKR_2968.
3. N-Carbamoyl-L-aspartate <=> (S)-Dihydroorotate. (S)-Dihydroorotate + H2O <=> N-Carbamoyl-L-aspartate (R01993, EC 3.5.2.3). Catalysed by dihydroorotase: CKR_2967.
4. (S)-Dihydroorotate <=> Orotate. (S)-Dihydroorotate + NAD+ <=> Orotate + H+ + NADH (R01869, EC 1.3.1.14). Catalysed by dihydroorotate dehydrogenase electron transfer subunit: CKR_1688, CKR_2965; dihydroorotate dehydrogenase (NAD+) catalytic subunit: CKR_2964.
5. Orotate + 5-Phospho-alpha-D-ribose 1-diphosphate <=> Orotidine 5'-phosphate. Orotidine 5'-phosphate + Diphosphate <=> Orotate + 5-Phospho-alpha-D-ribose 1-diphosphate (R01870, EC 2.4.2.10). Catalysed by orotate phosphoribosyltransferase: CKR_2963.
6. Orotidine 5'-phosphate <=> UMP. Orotidine 5'-phosphate <=> UMP + CO2 (R00965, EC 4.1.1.23). Catalysed by orotidine-5'-phosphate decarboxylase: CKR_2966.

## Reaction sequence 12
1. L-Aspartate <=> 4-Phospho-L-aspartate. ATP + L-Aspartate <=> ADP + 4-Phospho-L-aspartate (R00480, EC 2.7.2.4). Catalysed by aspartate kinase: CKR_0535, CKR_1335.
2. 4-Phospho-L-aspartate <=> L-Aspartate 4-semialdehyde. L-Aspartate 4-semialdehyde + Orthophosphate + NADP+ <=> 4-Phospho-L-aspartate + NADPH + H+ (R02291, EC 1.2.1.11). Catalysed by aspartate-semialdehyde dehydrogenase: CKR_2840.
3. L-Aspartate 4-semialdehyde <=> L-Homoserine. L-Homoserine + NAD+ <=> L-Aspartate 4-semialdehyde + NADH + H+ (R01773, EC 1.1.1.3). Catalysed by homoserine dehydrogenase: CKR_0772, CKR_1006. Alternatively: L-Homoserine + NADP+ <=> L-Aspartate 4-semialdehyde + NADPH + H+ (R01775, EC 1.1.1.3). Catalysed by homoserine dehydrogenase: CKR_0772, CKR_1006.
4. L-Homoserine <=> O-Phospho-L-homoserine. ATP + L-Homoserine <=> ADP + O-Phospho-L-homoserine (R01771, EC 2.7.1.39). Catalysed by homoserine kinase: CKR_0773.
5. O-Phospho-L-homoserine <=> L-Threonine. O-Phospho-L-homoserine + H2O <=> L-Threonine + Orthophosphate (R01466, EC 4.2.3.1). Catalysed by threonine synthase: CKR_0626.

## Reaction sequence 13
1. L-Glutamate <=> N-Acetyl-L-glutamate. Acetyl-CoA + L-Glutamate <=> CoA + N-Acetyl-L-glutamate (R00259, EC 2.3.1.1). Catalysed by glutamate N-acetyltransferase / amino-acid N-acetyltransferase: CKR_1445.
2. N-Acetyl-L-glutamate <=> N-Acetyl-L-glutamate 5-phosphate. ATP + N-Acetyl-L-glutamate <=> ADP + N-Acetyl-L-glutamate 5-phosphate (R02649, EC 2.7.2.8). Catalysed by acetylglutamate kinase: CKR_1446.
3. N-Acetyl-L-glutamate 5-phosphate <=> N-Acetyl-L-glutamate 5-semialdehyde. N-Acetyl-L-glutamate 5-semialdehyde + Orthophosphate + NADP+ <=> N-Acetyl-L-glutamate 5-phosphate + NADPH + H+ (R03443, EC 1.2.1.38). Catalysed by N-acetyl-gamma-glutamyl-phosphate reductase: CKR_1444.
4. N-Acetyl-L-glutamate 5-semialdehyde <=> N-Acetylornithine. N-Acetylornithine + 2-Oxoglutarate <=> N-Acetyl-L-glutamate 5-semialdehyde + L-Glutamate (R02283, EC 2.6.1.11). Catalysed by acetylornithine/N-succinyldiaminopimelate aminotransferase: CKR_1447.
5. N-Acetylornithine <=> L-Ornithine. N-Acetylornithine + L-Glutamate <=> L-Ornithine + N-Acetyl-L-glutamate (R02282, EC 2.3.1.35). Catalysed by glutamate N-acetyltransferase / amino-acid N-acetyltransferase: CKR_1445.

## Reaction sequence 14
1. IMP <=> Xanthosine 5'-phosphate. IMP + NAD+ + H2O <=> Xanthosine 5'-phosphate + NADH + H+ (R01130, EC 1.1.1.205). Catalysed by IMP dehydrogenase: CKR_0410.
2. Xanthosine 5'-phosphate <=> GMP. ATP + Xanthosine 5'-phosphate + Ammonia <=> AMP + Diphosphate + GMP (R01230, EC 6.3.5.2). Catalysed by GMP synthase (glutamine-hydrolysing): CKR_0411. Alternatively: ATP + Xanthosine 5'-phosphate + L-Glutamine + H2O <=> AMP + Diphosphate + GMP + L-Glutamate (R01231, EC 6.3.5.2). Catalysed by GMP synthase (glutamine-hydrolysing): CKR_0411.
3. GMP <=> GDP. ATP + GMP <=> ADP + GDP (R00332, EC 2.7.4.8). Catalysed by guanylate kinase: CKR_1261, CKR_2529.
4. GDP <=> GTP. ATP + GDP <=> ADP + GTP (R00330, EC 2.7.4.6). Catalysed by nucleoside-diphosphate kinase: CKR_1510.

## Reaction sequence 15
1. UMP <=> UDP. ATP + UMP <=> ADP + UDP (R00158, EC 2.7.4.22). Catalysed by uridylate kinase: CKR_1314.
2. UDP <=> UTP. ATP + UDP <=> ADP + UTP (R00156, EC 2.7.4.6). Catalysed by nucleoside-diphosphate kinase: CKR_1510.
3. UTP <=> CTP. ATP + UTP + Ammonia <=> ADP + Orthophosphate + CTP (R00571, EC 6.3.4.2). Catalysed by CTP synthase: CKR_3280. Alternatively: ATP + UTP + L-Glutamine + H2O <=> ADP + Orthophosphate + CTP + L-Glutamate (R00573, EC 6.3.4.2). Catalysed by CTP synthase: CKR_3280.
4. CTP <=> CDP. ATP + CDP <=> ADP + CTP (R00570, EC 2.7.4.6). Catalysed by nucleoside-diphosphate kinase: CKR_1510.

## Reaction sequence 16
1. L-Aspartate <=> Iminoaspartate. L-Aspartate + Oxygen <=> Iminoaspartate + Hydrogen peroxide (R00481, EC 1.4.3.16). Catalysed by L-aspartate oxidase: CKR_0670, CKR_0691.
2. Iminoaspartate <=> Quinolinate. Quinolinate + 2 H2O + Orthophosphate <=> Iminoaspartate + Glycerone phosphate (R04292, EC 2.5.1.72). Catalysed by quinolinate synthase: CKR_0669.
3. Quinolinate <=> Nicotinate D-ribonucleotide. Nicotinate D-ribonucleotide + Diphosphate + CO2 <=> Quinolinate + 5-Phospho-alpha-D-ribose 1-diphosphate (R03348, EC 2.4.2.19). Catalysed by nicotinate-nucleotide pyrophosphorylase (carboxylating): CKR_0671.
4. Nicotinate D-ribonucleotide <=> Deamino-NAD+. ATP + Nicotinate D-ribonucleotide <=> Diphosphate + Deamino-NAD+ (R03005, EC 2.7.7.18). Catalysed by nicotinate-nucleotide adenylyltransferase: CKR_0796.
5. Deamino-NAD+ <=> NAD+. ATP + Deamino-NAD+ + L-Glutamine + H2O <=> AMP + Diphosphate + NAD+ + L-Glutamate (R00257, EC 6.3.5.1). Catalysed by NAD+ synthase (glutamine-hydrolysing): CKR_0896.

## Reaction sequence 17
1. L-Valine <=> 3-Methyl-2-oxobutanoic acid. Reaction R01214 (CKR_1874, CKR_3198), as in step 5 of reaction sequence 3.

The pathway described above: Metabolic pathways - Clostridium kluyveri NBRC 12016
KEGG pathway ckr01100
Class: Pathway map
